Lactobacillus rhamnosus strain 944_LRHA (Tjmoutinho/Lactobacillus): Pyrimidine metabolism
Organism: Lacticaseibacillus rhamnosus
45 reactions and 37 genes.
The model file names no subsystems; reactions are grouped by the subsystem or pathway that their identifiers have in BiGG, VMH, KEGG or MetaCyc, so a group may be only a fragment of its pathway.

reaction | equation | compartment | EC | gene rule | PMID
ATP:CMP phosphotransferase | ATP + CMP + H+ ⇌ ADP + CDP | cytosol | 2.7.4.14, 2.7.4.25 | 47715__SBML_DOTuSBML_DOT__peg_._1529 | -
2'-Deoxycytidine diphosphate:oxidized-thioredoxin 2'-oxidoreductase | CDP + trdrd → H2O + dCDP + trdox | cytosol | 1.17.4.1 | 47715__SBML_DOTuSBML_DOT__peg_._1013 and 47715__SBML_DOTuSBML_DOT__peg_._1014 and 47715__SBML_DOTuSBML_DOT__peg_._1425 | -
ATP:dCDP phosphotransferase | ATP + dCDP ⇌ ADP + dCTP | cytosol | 2.7.4.6 | 47715__SBML_DOTuSBML_DOT__peg_._1415 | -
dCTP aminohydrolase (dUMP-forming) | 2 H2O + dCTP ⇌ PPi + NH3 + H+ + dUMP | cytosol | 3.5.4.30 | 47715__SBML_DOTuSBML_DOT__peg_._1609 | -
ATP:deoxyuridine 5'-phosphotransferase | ATP + Deoxyuridine ⇌ ADP + H+ + dUMP | cytosol | 2.7.1.21 | 47715__SBML_DOTuSBML_DOT__peg_._1941 | -
ATP:dUMP phosphotransferase | ATP + H+ + dUMP ⇌ ADP + dUDP | cytosol | 2.7.4.4, 2.7.4.9 | 47715__SBML_DOTuSBML_DOT__peg_._513 | -
ATP:dUDP phosphotransferase | ATP + dUDP ⇌ ADP + dUTP | cytosol | 2.7.4.6 | 47715__SBML_DOTuSBML_DOT__peg_._1415 | -
dUTP nucleotidohydrolase | H2O + dUTP → PPi + 2 H+ + dUMP | cytosol | 3.6.1.19, 3.6.1.23 | 47715__SBML_DOTuSBML_DOT__peg_._609 or 47715__SBML_DOTuSBML_DOT__peg_._2755 | -
5,10-Methylenetetrahydrofolate:dUMP C-methyltransferase | 5-10-Methylenetetrahydrofolate + dUMP → dTMP + Dihydrofolate | cytosol | 2.1.1.45 | 47715__SBML_DOTuSBML_DOT__peg_._1520 | -
ATP:thymidine 5'-phosphotransferase | ATP + Thymidine ⇌ ADP + H+ + dTMP | cytosol | 2.7.1.21 | 47715__SBML_DOTuSBML_DOT__peg_._1941 | -
ATP:dTMP phosphotransferase | ATP + H+ + dTMP ⇌ ADP + dTDP | cytosol | 2.7.4.12, 2.7.4.13, 2.7.4.9 | 47715__SBML_DOTuSBML_DOT__peg_._478 | -
ATP:dTDP phosphotransferase | ATP + dTDP ⇌ ADP + TTP | cytosol | 2.7.4.6 | 47715__SBML_DOTuSBML_DOT__peg_._1415 | -
ATP:dCMP phosphotransferase | ATP + H+ + dCMP ⇌ ADP + dCDP | cytosol | 2.7.4.14, 2.7.4.25 | 47715__SBML_DOTuSBML_DOT__peg_._1529 | -
NADPH:oxidized-thioredoxin oxidoreductase | NADPH + H+ + trdox ⇌ NADP + trdrd | cytosol | 1.6.4.5, 1.8.1.9 | 47715__SBML_DOTuSBML_DOT__peg_._185 or 47715__SBML_DOTuSBML_DOT__peg_._912 | -
2'-Deoxyuridine 5'-triphosphate:oxydized-thioredoxin 2'-oxidoreductase | CTP + trdrd → H2O + dCTP + trdox | cytosol | 1.17.4.2 | 47715__SBML_DOTuSBML_DOT__peg_._2415 | -
2'-Deoxyuridine 5'-triphosphate:oxydized-thioredoxin 2'-oxidoreductase | UTP + trdrd → H2O + dUTP + trdox | cytosol | 1.17.4.2 | 47715__SBML_DOTuSBML_DOT__peg_._2415 | -
2'-Deoxyuridine 5'-diphosphate:oxidized-thioredoxin 2'-oxidoreductase | UDP + trdrd → H2O + dUDP + trdox | cytosol | 1.17.4.1 | 47715__SBML_DOTuSBML_DOT__peg_._1013 and 47715__SBML_DOTuSBML_DOT__peg_._1014 and 47715__SBML_DOTuSBML_DOT__peg_._1425 | -
ATP:CDP phosphotransferase | ATP + CDP ⇌ ADP + CTP | cytosol | 2.7.4.6 | 47715__SBML_DOTuSBML_DOT__peg_._1415 | -
UTP:ammonia ligase(ADP-forming) | ATP + NH3 + UTP ⇌ ADP + Phosphate + CTP + 2 H+ | cytosol | 6.3.4.2 | 47715__SBML_DOTuSBML_DOT__peg_._2173 or 47715__SBML_DOTuSBML_DOT__peg_._1925 | -
dCMP aminohydrolase | H2O + H+ + dCMP → NH3 + dUMP | cytosol | 3.5.4.12 | 47715__SBML_DOTuSBML_DOT__peg_._805 | -
(S)-Dihydroorotate amidohydrolase | H2O + S-Dihydroorotate ⇌ H+ + N-Carbamoyl-L-aspartate | cytosol | 3.5.2.3 | 47715__SBML_DOTuSBML_DOT__peg_._1460 | -
ITP:cytidine 5'-phosphotransferase | ITP + Cytidine ⇌ CMP + H+ + IDP | cytosol | 2.7.1.48 | 47715__SBML_DOTuSBML_DOT__peg_._1529 | -
ITP:uridine 5'-phosphotransferase | ITP + Uridine ⇌ H+ + IDP + UMP | cytosol | 2.7.1.48 | 47715__SBML_DOTuSBML_DOT__peg_._730 | -
GTP:uridine 5'-phosphotransferase | GTP + Uridine ⇌ GDP + H+ + UMP | cytosol | 2.7.1.48 | 47715__SBML_DOTuSBML_DOT__peg_._730 | -
ATP:UMP phosphotransferase | ATP + H+ + UMP ⇌ ADP + UDP | cytosol | 2.7.4.14, 2.7.4.22, 2.7.4.4 | 47715__SBML_DOTuSBML_DOT__peg_._2088 or 47715__SBML_DOTuSBML_DOT__peg_._513 | -
ATP:uridine 5'-phosphotransferase | ATP + Uridine ⇌ ADP + H+ + UMP | cytosol | 2.7.1.48 | 47715__SBML_DOTuSBML_DOT__peg_._730 | -
GTP:cytidine 5'-phosphotransferase | GTP + Cytidine ⇌ GDP + CMP + H+ | cytosol | 2.7.1.-, 2.7.1.48 | 47715__SBML_DOTuSBML_DOT__peg_._730 | -
2',3'-Cyclic CMP 3'-nucleotidohydrolase | H2O + 2',3'-Cyclic CMP → H+ + 3'-CMP | cytosol | 3.1.4.16 | 47715__SBML_DOTuSBML_DOT__peg_._1547 | -
2',3'-Cyclic UMP 3'-nucleotidohydrolase | H2O + 2',3'-Cyclic UMP → H+ + 3'-UMP | cytosol | 3.1.4.16 | 47715__SBML_DOTuSBML_DOT__peg_._1547 | -
hydrogen-carbonate:L-glutamine amido-ligase (ADP-forming, carbamate-phosphorylating) | H2O + 2 ATP + L-Glutamine + H2CO3 → 2 ADP + Phosphate + L-Glutamate + 2 H+ + Carbamoylphosphate | cytosol | 6.3.5.5 | 47715__SBML_DOTuSBML_DOT__peg_._1461 and 47715__SBML_DOTuSBML_DOT__peg_._1462 | -
Carbamoyl-phosphate:L-aspartate carbamoyltransferase | L-Aspartate + Carbamoylphosphate → Phosphate + H+ + N-Carbamoyl-L-aspartate | cytosol | 2.1.3.2 | 47715__SBML_DOTuSBML_DOT__peg_._1459 | -
ATP:cytidine 5'-phosphotransferase | ATP + Cytidine ⇌ ADP + CMP + H+ | cytosol | 2.7.1.-, 2.7.1.213, 2.7.1.48 | 47715__SBML_DOTuSBML_DOT__peg_._730 | -
Deoxycytidine aminohydrolase | H2O + H+ + Deoxycytidine → NH3 + Deoxyuridine | cytosol | 3.5.4.14, 3.5.4.5 | 47715__SBML_DOTuSBML_DOT__peg_._1609 or 47715__SBML_DOTuSBML_DOT__peg_._700 | -
deoxyuridine:orthophosphate 2-deoxy-D-ribosyltransferase | Phosphate + Deoxyuridine ⇌ Uracil + deoxyribose-1-phosphate | cytosol | 2.4.2.1, 2.4.2.23, 2.4.2.3 | 47715__SBML_DOTuSBML_DOT__peg_._57 or 47715__SBML_DOTuSBML_DOT__peg_._1622 | -
uracil hydro-lyase (adding D-ribose 5-phosphate;pseudouridine-5'-phosphate-forming) | Uracil + ribose-5-phosphate → H2O + Pseudouridine 5'-phosphate | cytosol | 3.2.-.-, 4.2.1.70 | 47715__SBML_DOTuSBML_DOT__peg_._1024 and 47715__SBML_DOTuSBML_DOT__peg_._1535 and 47715__SBML_DOTuSBML_DOT__peg_._2222 | -
UMP:diphosphate phospho-alpha-D-ribosyltransferase | Uracil + PRPP → PPi + H+ + UMP | cytosol | 2.4.2.9 | 47715__SBML_DOTuSBML_DOT__peg_._1457 and 47715__SBML_DOTuSBML_DOT__peg_._2180 | -
Uridine:phosphate alpha-D-ribosyltransferase | Phosphate + Uridine ⇌ Uracil + Ribose 1-phosphate | cytosol | 2.4.2.2, 2.4.2.3 | 47715__SBML_DOTuSBML_DOT__peg_._1622 | -
Cytidine:orthophosphate alpha-D-ribosyltransferase | Phosphate + Cytidine ⇌ Cytosine + Ribose 1-phosphate | cytosol | 2.4.2.2 | 47715__SBML_DOTuSBML_DOT__peg_._1622 | -
(S)-dihydroorotate:fumarate oxidoreductase | O2 + S-Dihydroorotate → H2O2 + Orotate | cytosol | 1.3.3.1, 1.3.98.1 | 47715__SBML_DOTuSBML_DOT__peg_._256 | -
Orotidine-5'-phosphate:diphosphate phospho-alpha-D-ribosyl-transferase | PRPP + Orotate → PPi + H+ + Orotidylic acid | cytosol | 2.4.2.10 | 47715__SBML_DOTuSBML_DOT__peg_._1465 or 47715__SBML_DOTuSBML_DOT__peg_._1198 | -
orotidine-5'-phosphate carboxy-lyase (UMP-forming) | H+ + Orotidylic acid → CO2 + UMP | cytosol | 4.1.1.23 | 47715__SBML_DOTuSBML_DOT__peg_._1464 | -
Cytidine aminohydrolase | H2O + H+ + Cytidine → NH3 + Uridine | cytosol | 3.5.4.5 | 47715__SBML_DOTuSBML_DOT__peg_._1609 or 47715__SBML_DOTuSBML_DOT__peg_._700 | -
ATP:UDP phosphotransferase | ATP + UDP ⇌ ADP + UTP | cytosol | 2.7.4.6 | 47715__SBML_DOTuSBML_DOT__peg_._1415 | -
UTP:L-glutamine amido-ligase (ADP-forming) | H2O + ATP + L-Glutamine + UTP → ADP + Phosphate + L-Glutamate + CTP + 2 H+ | cytosol | 6.3.4.2 | 47715__SBML_DOTuSBML_DOT__peg_._2173 or 47715__SBML_DOTuSBML_DOT__peg_._1925 | -
UTP:cytidine 5'-phosphotransferase | UTP + Cytidine ⇌ UDP + CMP + H+ | cytosol | 2.7.1.48 | 47715__SBML_DOTuSBML_DOT__peg_._730 | -

Genes: 47715__SBML_DOTuSBML_DOT__peg_._1529, 47715__SBML_DOTuSBML_DOT__peg_._1415, 47715__SBML_DOTuSBML_DOT__peg_._2415, 47715__SBML_DOTuSBML_DOT__peg_._1464, 47715__SBML_DOTuSBML_DOT__peg_._805, 47715__SBML_DOTuSBML_DOT__peg_._1465, 47715__SBML_DOTuSBML_DOT__peg_._1198, 47715__SBML_DOTuSBML_DOT__peg_._1460, 47715__SBML_DOTuSBML_DOT__peg_._730, 47715__SBML_DOTuSBML_DOT__peg_._1547, 47715__SBML_DOTuSBML_DOT__peg_._1941, 47715__SBML_DOTuSBML_DOT__peg_._1024, 47715__SBML_DOTuSBML_DOT__peg_._1535, 47715__SBML_DOTuSBML_DOT__peg_._2222, 47715__SBML_DOTuSBML_DOT__peg_._1457, 47715__SBML_DOTuSBML_DOT__peg_._2180, 47715__SBML_DOTuSBML_DOT__peg_._2173, 47715__SBML_DOTuSBML_DOT__peg_._1925, 47715__SBML_DOTuSBML_DOT__peg_._1459, 47715__SBML_DOTuSBML_DOT__peg_._1461, 47715__SBML_DOTuSBML_DOT__peg_._1462, 47715__SBML_DOTuSBML_DOT__peg_._1609, 47715__SBML_DOTuSBML_DOT__peg_._1622, 47715__SBML_DOTuSBML_DOT__peg_._513, 47715__SBML_DOTuSBML_DOT__peg_._700, 47715__SBML_DOTuSBML_DOT__peg_._256, 47715__SBML_DOTuSBML_DOT__peg_._1013, 47715__SBML_DOTuSBML_DOT__peg_._1014, 47715__SBML_DOTuSBML_DOT__peg_._1425, 47715__SBML_DOTuSBML_DOT__peg_._2088, 47715__SBML_DOTuSBML_DOT__peg_._57, 47715__SBML_DOTuSBML_DOT__peg_._609, 47715__SBML_DOTuSBML_DOT__peg_._2755, 47715__SBML_DOTuSBML_DOT__peg_._478, 47715__SBML_DOTuSBML_DOT__peg_._185, 47715__SBML_DOTuSBML_DOT__peg_._912, 47715__SBML_DOTuSBML_DOT__peg_._1520